Lactobacillus pobuzihii E100301 (Tjmoutinho/Lactobacillus): Streptomycin biosynthesis
Organism: Ligilactobacillus pobuzihii E100301 = KCTC 13174
4 reactions and 6 genes.
The model file names no subsystems; reactions are grouped by the subsystem or pathway that their identifiers have in BiGG, VMH, KEGG or MetaCyc, so a group may be only a fragment of its pathway.

1. dTDPglucose 4,6-hydro-lyase, EC 4.2.1.46
   dTDPglucose => H2O + dTDP-4-oxo-6-deoxy-D-glucose  (cytosol)
   Genes: 1242253_._3_._peg_._19

2. 1D-myo-Inositol 3-phosphate phosphohydrolase, EC 3.1.3.25
   H2O + Inositol 3-phosphate => Phosphate + L-Inositol  (cytosol)
   Genes: 1242253_._3_._peg_._1398

3. ATP:streptomycin 6-phosphotransferase, EC 2.7.1.72
   ATP + Streptomycin <=> ADP + Streptomycin 6-phosphate  (cytosol)
   Genes: 1242253_._3_._peg_._1676 or 1242253_._3_._peg_._1831 or 1242253_._3_._peg_._392

4. ATP:D-glucose 6-phosphotransferase, EC 2.7.1.1, 2.7.1.2
   ATP + D-Glucose <=> ADP + H+ + D-glucose-6-phosphate  (cytosol)
   Genes: 1242253_._3_._peg_._1051

Genes: 1242253_._3_._peg_._19, 1242253_._3_._peg_._1398, 1242253_._3_._peg_._1676, 1242253_._3_._peg_._1831, 1242253_._3_._peg_._392, 1242253_._3_._peg_._1051